One subsystem of EMBL GEMs Algibacter alginicilyticus HZ22, a genome-scale metabolic model of Algibacter alginicilyticus HZ22: 5 reactions and 7 genes.
The model file names no subsystems; reactions are grouped by the subsystem or pathway that their identifiers have in BiGG, VMH, KEGG or MetaCyc, so a group may be only a fragment of its pathway.

reaction | equation | compartment | EC | gene rule | PMID
Glycine hydroxymethyltransferase, reversible | L-Serine + 5,6,7,8-Tetrahydrofolate <=> Glycine + H2O + 5,10-Methylenetetrahydrofolate | cytosol | 2.1.2.1 | WP_054724887.1 | -
Glycine C-acetyltransferase | Acetyl-CoA + Glycine <=> L-2-Amino-3-oxobutanoate + CoA | cytosol | 2.3.1.37 | WP_054730809.1 | -
Glycerate kinase | ATP + (R)-Glycerate => D-Glycerate 2-phosphate + ADP + H+ | cytosol | 2.7.1.31 | WP_054728588.1 | -
Phosphoglycerate dehydrogenase | 3-Phospho-D-glycerate + NAD+ => 3-Phosphohydroxypyruvate + H+ + NADH | cytosol | 1.1.1.95 | WP_054723819.1 or WP_054727537.1 or WP_054729190.1 | -
Phosphoserine transaminase | 3-Phosphohydroxypyruvate + L-Glutamate => 2-Oxoglutarate + O-Phospho-L-serine | cytosol | 2.6.1.52 | WP_054723821.1 | -

Genes: WP_054724887.1, WP_054730809.1, WP_054728588.1, WP_054723819.1, WP_054727537.1, WP_054729190.1, WP_054723821.1

Subsystem: Glycine and Serine Metabolism